Phenylpropanoid biosynthesis in an organism or community that the file does not name
Subsystem of SR_BR (itsamit/BovineGut), a genome-scale metabolic model of an organism or community that the file does not name. It holds 4 reactions and 1 gene.
The model file names no subsystems; reactions are grouped by the subsystem or pathway that their identifiers have in BiGG, VMH, KEGG or MetaCyc, so a group may be only a fragment of its pathway.

- Sinapaldehyde + H2O + NAD <-> Sinapate + NADH + 2 H+ in the c0sr. sinapoyl aldehyde:NAD oxidoreductase (EC 1.2.1.68), encoded by fig|6666666.1104745.peg.1467.
- H2O + NADP + Sinapaldehyde <-> NADPH + 2 H+ + Sinapate in the c0sr. sinapoyl aldehyde:NADP oxidoreductase (EC 1.2.1.68), encoded by fig|6666666.1104745.peg.1467.
- Ferulaldehyde + H2O + NAD <-> Ferulate + NADH + 2 H+ in the c0sr. Coniferyl aldehyde:NAD oxidoreductase (EC 1.2.1.68), encoded by fig|6666666.1104745.peg.1467.
- H2O + NADP + Ferulaldehyde <-> NADPH + 2 H+ + Ferulate in the c0sr. Coniferyl aldehyde:NADP oxidoreductase (EC 1.2.1.68), encoded by fig|6666666.1104745.peg.1467.